A KEGG organism pathway
Organism: Methanosarcina siciliae C2J (Prokaryotes > Archaea > Methanobacteriota > Methanosarcina) (part 2 of 2)
Projected from a reference pathway through KEGG orthologs, so not all of it need apply to this organism.

Reaction sequence 11 (genes listed for only part of it)
(14) D-Ribulose 5-phosphate <=> D-Ribulose 1,5-bisphosphate. Reaction R01523. No gene is listed for this step.

Further reactions
* Acetoacetyl-CoA <=> Acetyl-CoA. 2 Acetyl-CoA <=> CoA + Acetoacetyl-CoA (R00238, EC 2.3.1.9). Catalysed by acetyl-CoA C-acetyltransferase: MSSAC_3777.
* Oxaloacetate + Acetyl-CoA <=> Citrate. Citrate + CoA <=> Acetyl-CoA + H2O + Oxaloacetate (R00351, EC 2.3.3.1, 2.3.3.3). Catalysed by citrate synthase: MSSAC_0233; citrate (Re)-synthase: MSSAC_3820.
* 2-Oxoglutarate <=> L-Glutamate. L-Glutamate + NADP+ + H2O <=> 2-Oxoglutarate + Ammonia + NADPH + H+ (R00248, EC 1.4.1.13, 1.4.1.3). Catalysed by glutamate dehydrogenase (NAD(P)+): MSSAC_1120; glutamate synthase (NADPH) small chain: MSSAC_3578.
* 5-Oxopentanoate <=> Glutarate. 5-Oxopentanoate + NAD+ + H2O <=> Glutarate + NADH + H+ (R02401, EC 1.2.1.20). Catalysed by succinate-semialdehyde dehydrogenase / glutarate-semialdehyde dehydrogenase: MSSAC_3037.
* Glycine <=> L-Serine. 5,10-Methylenetetrahydrofolate + Glycine + H2O <=> Tetrahydrofolate + L-Serine (R00945, EC 2.1.2.1). Catalysed by glycine hydroxymethyltransferase: MSSAC_3219.
* 2-Phospho-D-glycerate <=> Phosphoenolpyruvate. 2-Phospho-D-glycerate <=> Phosphoenolpyruvate + H2O (R00658, EC 4.2.1.11). Catalysed by enolase 1/2/3: MSSAC_1354.
* D-Fructose 6-phosphate <=> alpha-D-Glucose 6-phosphate. alpha-D-Glucose 6-phosphate <=> D-Fructose 6-phosphate (R13199, EC 5.3.1.9). Catalysed by glucose-6-phosphate isomerase, archaeal: MSSAC_0759.
* alpha-D-Glucose 6-phosphate <=> beta-D-Glucose 6-phosphate (R02739, EC 5.3.1.9). Catalysed by glucose-6-phosphate isomerase, archaeal: MSSAC_0759.
* Phenylacetic acid <=> Phenylacetyl-CoA. ATP + Phenylacetic acid + CoA <=> AMP + Diphosphate + Phenylacetyl-CoA (R02539, EC 6.2.1.30). Catalysed by phenylacetate-CoA ligase: MSSAC_1802, MSSAC_2349, MSSAC_3590.
* 10-Formyltetrahydrofolate <=> 5,10-Methenyltetrahydrofolate. 5,10-Methenyltetrahydrofolate + H2O <=> 10-Formyltetrahydrofolate + H+ (R01655, EC 3.5.4.9). Catalysed by methylenetetrahydrofolate dehydrogenase (NADP+) / methenyltetrahydrofolate cyclohydrolase: MSSAC_3220.
* 5,10-Methenyltetrahydrofolate <=> 5,10-Methylenetetrahydrofolate. 5,10-Methylenetetrahydrofolate + NADP+ <=> 5,10-Methenyltetrahydrofolate + NADPH (R01220, EC 1.5.1.5). Catalysed by methylenetetrahydrofolate dehydrogenase (NADP+) / methenyltetrahydrofolate cyclohydrolase: MSSAC_3220.
* 5,10-Methylenetetrahydrofolate <=> 5-Methyltetrahydrofolate. 5-Methyltetrahydrofolate + NAD+ <=> 5,10-Methylenetetrahydrofolate + NADH + H+ (R07168, EC 1.5.1.54). Catalysed by methylenetetrahydrofolate reductase (NADH): MSSAC_3223.
* Acetyl-CoA + Tetrahydrofolate <=> CO + 5-Methyltetrahydrofolate. Tetrahydrofolate + Acetyl-CoA <=> 5-Methyltetrahydrofolate + CoA + CO (R10243, EC 2.1.1.258, 2.3.1.169). Catalysed by acetyl-CoA decarbonylase/synthase, CODH/ACS complex subunit delta: MSSAC_3459, MSSAC_3601; acetyl-CoA decarbonylase/synthase, CODH/ACS complex subunit gamma: MSSAC_3460, MSSAC_3602, MSSAC_3603.
* (2R)-3-Sulfolactate <=> 3-Sulfopyruvate. (2R)-3-Sulfolactate + NAD+ <=> 3-Sulfopyruvate + NADH + H+ (R07136, EC 1.1.1.37). Catalysed by malate dehydrogenase: MSSAC_0757.
* 3-Sulfopyruvate <=> Sulfoacetaldehyde. 3-Sulfopyruvate <=> Sulfoacetaldehyde + CO2 (R05774, EC 4.1.1.79). Catalysed by sulfopyruvate decarboxylase: MSSAC_1623.
* D-Glyceraldehyde <=> D-Glycerate. D-Glyceraldehyde + H2O + Oxidized ferredoxin <=> D-Glycerate + H+ + Reduced ferredoxin (R08571, EC 1.2.7.5). Catalysed by aldehyde:ferredoxin oxidoreductase: MSSAC_2525, MSSAC_3304, MSSAC_3722.
* L-Aspartate <=> 4-Phospho-L-aspartate. ATP + L-Aspartate <=> ADP + 4-Phospho-L-aspartate (R00480, EC 2.7.2.4). Catalysed by aspartate kinase: MSSAC_0109.
* 4-Phospho-L-aspartate <=> L-Aspartate 4-semialdehyde. L-Aspartate 4-semialdehyde + Orthophosphate + NADP+ <=> 4-Phospho-L-aspartate + NADPH + H+ (R02291, EC 1.2.1.11). Catalysed by aspartate-semialdehyde dehydrogenase: MSSAC_0382.
* 3'-Phosphoadenylyl sulfate <=> Sulfite. Thioredoxin + 3'-Phosphoadenylyl sulfate <=> Thioredoxin disulfide + Sulfite + Adenosine 3',5'-bisphosphate (R02021, EC 1.8.4.8). Catalysed by phosphoadenosine phosphosulfate reductase: MSSAC_2884, MSSAC_3765.
* Sulfite <=> Hydrogen sulfide. Hydrogen sulfide + 3 NADP+ + 3 H2O <=> Sulfite + 3 NADPH + 3 H+ (R00858, EC 1.8.1.2). Catalysed by anaerobic sulfite reductase subunit C: MSSAC_2450.
* Methanol <=> 2-(Methylthio)ethanesulfonate. Methanol + Coenzyme M <=> 2-(Methylthio)ethanesulfonate + H2O (R09098, EC 2.1.1.246, 2.1.1.90). Catalysed by methanol---5-hydroxybenzimidazolylcobamide Co-methyltransferase: MSSAC_0405, MSSAC_1598, MSSAC_4075; [methyl-Co(III) methanol/glycine betaine-specific corrinoid protein]:coenzyme M methyltransferase: MSSAC_0718, MSSAC_1597, MSSAC_1859, MSSAC_2001, MSSAC_3198, MSSAC_4064, MSSAC_4242; methanol corrinoid protein: MSSAC_0406, MSSAC_1599, MSSAC_4074.
* (Z)-But-2-ene-1,2,3-tricarboxylate <=> (2S,3R)-3-Hydroxybutane-1,2,3-tricarboxylate. (2S,3R)-3-Hydroxybutane-1,2,3-tricarboxylate <=> (Z)-But-2-ene-1,2,3-tricarboxylate + H2O (R04425, EC 4.2.1.99). Catalysed by aconitate hydratase A / 2-methylisocitrate dehydratase: MSSAC_0234.
* Acetate <=> Acetyl-CoA. ATP + Acetate + CoA <=> ADP + Acetyl-CoA + Orthophosphate (R00229, EC 6.2.1.13). Catalysed by acetate---CoA ligase (ADP-forming) subunit alpha: MSSAC_1119; acetate---CoA ligase (ADP-forming) subunit beta: MSSAC_3192.
* Acetylene <=> Ethylene. Acetylene + Reduced ferredoxin + 2 H+ + ATP + H2O <=> Ethylene + Oxidized ferredoxin + ADP + Orthophosphate (R05496, EC 1.18.6.1). Catalysed by nitrogenase molybdenum-iron protein alpha chain: MSSAC_3355, MSSAC_3635; nitrogenase iron protein NifH: MSSAC_1583, MSSAC_3632; nitrogenase molybdenum-iron protein beta chain: MSSAC_3353, MSSAC_3636.
* Glycolate <=> Glyoxylate. Glycolate + Oxygen <=> Glyoxylate + Hydrogen peroxide (R00475, EC 1.1.3.15). Catalysed by glycolate dehydrogenase FAD-linked subunit: MSSAC_0032.
* Glycolate <=> Glyoxylate. Glycolate + Acceptor <=> Glyoxylate + Reduced acceptor (R00476, EC 1.1.99.14). Catalysed by glycolate dehydrogenase FAD-linked subunit: MSSAC_0032.
* Pyruvate <=> Phosphoenolpyruvate. ATP + Pyruvate <=> ADP + Phosphoenolpyruvate (R00200, EC 2.7.1.40). Catalysed by pyruvate kinase: MSSAC_3627.
* Phosphoenolpyruvate <=> Enolpyruvoyl-2-diphospho-5'-guanosine. Phosphoenolpyruvate + GTP <=> Enolpyruvoyl-2-diphospho-5'-guanosine + Diphosphate (R12646, EC 2.7.7.105). Catalysed by 2-phospho-L-lactate/phosphoenolpyruvate guanylyltransferase: MSSAC_1458.
* Enolpyruvoyl-2-diphospho-5'-guanosine + 7,8-Didemethyl-8-hydroxy-5-deazariboflavin <=> Dehydro coenzyme F420-0. Enolpyruvoyl-2-diphospho-5'-guanosine + 7,8-Didemethyl-8-hydroxy-5-deazariboflavin <=> GMP + Dehydro coenzyme F420-0 (R12648, EC 2.7.8.28). Catalysed by LPPG:FO 2-phospho-L-lactate transferase: MSSAC_0660.
* Succinate semialdehyde <=> Succinate. Succinate semialdehyde + NAD+ + H2O <=> Succinate + NADH + H+ (R00713, EC 1.2.1.16). Catalysed by succinate-semialdehyde dehydrogenase / glutarate-semialdehyde dehydrogenase: MSSAC_3037.
* Succinate semialdehyde <=> Succinate. Succinate semialdehyde + NADP+ + H2O <=> Succinate + NADPH + H+ (R00714, EC 1.2.1.16, 1.2.1.79). Catalysed by succinate-semialdehyde dehydrogenase / glutarate-semialdehyde dehydrogenase: MSSAC_3037.
* L-Glutamate <=> L-Glutamine. 2 L-Glutamate + NADP+ <=> L-Glutamine + 2-Oxoglutarate + NADPH + H+ (R00114, EC 1.4.1.13). Catalysed by glutamate synthase (NADPH) small chain: MSSAC_3578.
* L-Glutamate <=> 2-Oxoglutarate. L-Glutamate + NAD+ + H2O <=> 2-Oxoglutarate + Ammonia + NADH + H+ (R00243, EC 1.4.1.3). Catalysed by glutamate dehydrogenase (NAD(P)+): MSSAC_1120.
* L-Glutamate <=> 4-Aminobutanoate. L-Glutamate <=> 4-Aminobutanoate + CO2 (R00261, EC 4.1.1.15). Catalysed by glutamate decarboxylase: MSSAC_2218.
* 4-Aminobutanoate <=> Succinate semialdehyde. 4-Aminobutanoate + 2-Oxoglutarate <=> Succinate semialdehyde + L-Glutamate (R01648, EC 2.6.1.19). Catalysed by 4-aminobutyrate aminotransferase: MSSAC_2850.
* L-Glutamate <=> L-Glutamyl-tRNA(Glu). tRNA(Glu) + L-Glutamate + ATP <=> L-Glutamyl-tRNA(Glu) + Diphosphate + AMP (R05578, EC 6.1.1.17). Catalysed by glutamyl-tRNA synthetase: MSSAC_0519.
* L-Glutamyl-tRNA(Glu) <=> (S)-4-Amino-5-oxopentanoate. L-Glutamyl-tRNA(Glu) + NADPH + H+ <=> (S)-4-Amino-5-oxopentanoate + tRNA(Glu) + NADP+ (R04109, EC 1.2.1.70). Catalysed by glutamyl-tRNA reductase: MSSAC_0511.
* (S)-4-Amino-5-oxopentanoate <=> 5-Aminolevulinate. 5-Aminolevulinate <=> (S)-4-Amino-5-oxopentanoate (R02272, EC 5.4.3.8). Catalysed by glutamate-1-semialdehyde 2,1-aminomutase: MSSAC_0513.
* 5-Aminolevulinate <=> Porphobilinogen. 2 5-Aminolevulinate <=> Porphobilinogen + 2 H2O (R00036, EC 4.2.1.24). Catalysed by porphobilinogen synthase: MSSAC_0512.
* Porphobilinogen <=> Hydroxymethylbilane. 4 Porphobilinogen + H2O <=> Hydroxymethylbilane + 4 Ammonia (R00084, EC 2.5.1.61). Catalysed by hydroxymethylbilane synthase: MSSAC_0514.
* Hydroxymethylbilane <=> Uroporphyrinogen III. Hydroxymethylbilane <=> Uroporphyrinogen III + H2O (R03165, EC 4.2.1.75). Catalysed by uroporphyrinogen-III synthase: MSSAC_3004.
* Uroporphyrinogen III <=> Precorrin 2. 2 S-Adenosyl-L-methionine + Uroporphyrinogen III <=> 2 S-Adenosyl-L-homocysteine + Precorrin 2 (R03194, EC 2.1.1.107). Catalysed by uroporphyrin-III C-methyltransferase: MSSAC_3005.
* Isocitrate <=> 2-Oxoglutarate. Isocitrate + NAD+ <=> 2-Oxoglutarate + CO2 + NADH + H+ (R00709, EC 1.1.1.41). Catalysed by isocitrate dehydrogenase (NAD+): MSSAC_3819.
* 3-Phospho-D-glycerate <=> 3-Phosphonooxypyruvate. 3-Phospho-D-glycerate + NAD+ <=> 3-Phosphonooxypyruvate + NADH + H+ (R01513, EC 1.1.1.95). Catalysed by D-3-phosphoglycerate dehydrogenase / 2-oxoglutarate reductase: MSSAC_0523.
* D-Fructose 6-phosphate <=> D-Fructose 1,6-bisphosphate. ADP + D-Fructose 6-phosphate <=> AMP + D-Fructose 1,6-bisphosphate (R05805, EC 2.7.1.146). Catalysed by ADP-dependent phosphofructokinase/glucokinase: MSSAC_3156, MSSAC_3157.
* D-Ribose 5-phosphate <=> 5-Phospho-alpha-D-ribose 1-diphosphate. ATP + D-Ribose 5-phosphate <=> AMP + 5-Phospho-alpha-D-ribose 1-diphosphate (R01049, EC 2.7.6.1). Catalysed by ribose-phosphate pyrophosphokinase: MSSAC_1261.
* L-Lysine <=> (2R,3R)-3-Methylornithine (R10010, EC 5.4.99.58). Catalysed by methylornithine synthase: MSSAC_0136.
* (2R,3R)-3-Methylornithine + L-Lysine <=> (2R,3R)-3-Methylornithinyl-N6-lysine. L-Lysine + (2R,3R)-3-Methylornithine + ATP <=> (2R,3R)-3-Methylornithinyl-N6-lysine + Products of ATP breakdown (R10011, EC 6.3.2.59). Catalysed by 3-methylornithine--L-lysine ligase: MSSAC_0135.
* (2R,3R)-3-Methylornithinyl-N6-lysine <=> (2R,3R)-3-Methylglutamyl-5-semialdehyde-N6-lysine. (2R,3R)-3-Methylornithinyl-N6-lysine + NAD+ + H2O <=> (2R,3R)-3-Methylglutamyl-5-semialdehyde-N6-lysine + Ammonia + NADH + H+ (R10012, EC 1.4.1.-). Catalysed by 3-methylornithyl-N6-L-lysine dehydrogenase: MSSAC_0134.
* L-Serine <=> O-Acetyl-L-serine. L-Serine + Acetyl-CoA <=> O-Acetyl-L-serine + CoA (R00586, EC 2.3.1.30). Catalysed by serine O-acetyltransferase: MSSAC_1528, MSSAC_2152, MSSAC_2441.
* Hydrogen sulfide + O-Acetyl-L-serine <=> Acetate + L-Cysteine. O-Acetyl-L-serine + Hydrogen sulfide <=> L-Cysteine + Acetate (R00897, EC 2.5.1.47). Catalysed by cysteine synthase: MSSAC_1527.
* L-Serine <=> 5,10-Methylenetetrahydromethanopterin. L-Serine + 5,6,7,8-Tetrahydromethanopterin <=> 5,10-Methylenetetrahydromethanopterin + Glycine + H2O (R09099, EC 2.1.2.1). Catalysed by glycine hydroxymethyltransferase: MSSAC_3219.
* 2-Phospho-D-glycerate <=> 3-Phospho-D-glycerate (R01518, EC 5.4.2.11, 5.4.2.12). Catalysed by 2,3-bisphosphoglycerate-dependent phosphoglycerate mutase: MSSAC_2487; 2,3-bisphosphoglycerate-independent phosphoglycerate mutase: MSSAC_1788, MSSAC_3741; 2,3-bisphosphoglycerate-independent phosphoglycerate mutase: MSSAC_0110.
* alpha-D-Glucose 6-phosphate <=> beta-D-Fructose 6-phosphate (R02740, EC 5.3.1.9). Catalysed by glucose-6-phosphate isomerase, archaeal: MSSAC_0759.
* 4-Hydroxybenzoate <=> Phenol. 4-Hydroxybenzoate <=> Phenol + CO2 (R01238, EC 4.1.1.61). Catalysed by flavin prenyltransferase: MSSAC_0657.
* Formylmethanofuran <=> Formate. Formylmethanofuran + H2O <=> Formate + Methanofuran (R08060, EC 1.2.7.12). Catalysed by formylmethanofuran dehydrogenase subunit A: MSSAC_0296, MSSAC_0769, MSSAC_3898; formylmethanofuran dehydrogenase subunit B: MSSAC_0301, MSSAC_0770, MSSAC_1099, MSSAC_2868, MSSAC_3895; formylmethanofuran dehydrogenase subunit C: MSSAC_0297, MSSAC_0768, MSSAC_3897; formylmethanofuran dehydrogenase subunit D: MSSAC_0300, MSSAC_0771, MSSAC_2869, MSSAC_3896; 4Fe-4S ferredoxin: MSSAC_0295, MSSAC_2859, MSSAC_3899; 4Fe-4S ferredoxin: MSSAC_0607, MSSAC_2867; formylmethanofuran dehydrogenase subunit E: MSSAC_0051, MSSAC_0294, MSSAC_0353.
* Links Coenzyme M + 5-Methyl-H4SPT and 2-(Methylthio)ethanesulfonate + Tetrahydrosarcinapterin. 5-Methyl-H4SPT + Coenzyme M + 2 Sodium cation(side 1) <=> Tetrahydrosarcinapterin + 2-(Methylthio)ethanesulfonate + 2 Sodium cation(side 2) (R12291, EC 7.2.1.4). Catalysed by tetrahydromethanopterin S-methyltransferase subunit A: MSSAC_0257, MSSAC_2650; tetrahydromethanopterin S-methyltransferase subunit B: MSSAC_0258; tetrahydromethanopterin S-methyltransferase subunit C: MSSAC_0259; tetrahydromethanopterin S-methyltransferase subunit D: MSSAC_0260; tetrahydromethanopterin S-methyltransferase subunit E: MSSAC_0261; tetrahydromethanopterin S-methyltransferase subunit F: MSSAC_0256; tetrahydromethanopterin S-methyltransferase subunit G: MSSAC_0255; tetrahydromethanopterin S-methyltransferase subunit H: MSSAC_0254, MSSAC_2649.
* Formaldehyde <=> 5,10-Methylenetetrahydromethanopterin. 5,6,7,8-Tetrahydromethanopterin + Formaldehyde <=> 5,10-Methylenetetrahydromethanopterin + H2O (R08058, EC 4.2.1.147). Catalysed by 5,6,7,8-tetrahydromethanopterin hydro-lyase: MSSAC_3267; bifunctional enzyme Fae/Hps: MSSAC_0046.
* Coenzyme F420 <=> Reduced coenzyme F420. Coenzyme F420 + Hydrogen <=> Reduced coenzyme F420 (R03025, EC 1.12.98.1). Catalysed by coenzyme F420 hydrogenase subunit alpha: MSSAC_0976; coenzyme F420 hydrogenase subunit beta: MSSAC_0973, MSSAC_3568, MSSAC_3863, MSSAC_4279; coenzyme F420 hydrogenase subunit delta: MSSAC_0975; coenzyme F420 hydrogenase subunit gamma: MSSAC_0974.
* L-Aspartate 4-semialdehyde <=> (2S,4S)-4-Hydroxy-2,3,4,5-tetrahydrodipicolinate. L-Aspartate 4-semialdehyde + Pyruvate <=> (2S,4S)-4-Hydroxy-2,3,4,5-tetrahydrodipicolinate + H2O (R10147, EC 4.3.3.7). Catalysed by 4-hydroxy-tetrahydrodipicolinate synthase: MSSAC_4215.
* Ammonia <=> L-Glutamine. ATP + L-Glutamate + Ammonia <=> ADP + Orthophosphate + L-Glutamine (R00253, EC 6.3.1.2). Catalysed by glutamine synthetase: MSSAC_1588, MSSAC_3868.
* Hydrogen sulfide <=> Sulfite. Sulfite + 3 NADH + 3 H+ <=> Hydrogen sulfide + 3 NAD+ + 3 H2O (R10146). Catalysed by anaerobic sulfite reductase subunit C: MSSAC_2450.
* Methanethiol <=> Dimethyl sulfide. S-Adenosyl-L-methionine + Methanethiol <=> S-Adenosyl-L-homocysteine + Dimethyl sulfide (R11546, EC 2.1.1.334). Catalysed by methanethiol S-methyltransferase: MSSAC_2278.
* Nitrogen <=> Ammonia. 16 ATP + Nitrogen + 8 Reduced ferredoxin + 8 H+ + 16 H2O <=> 16 Orthophosphate + 16 ADP + 8 Oxidized ferredoxin + 2 Ammonia + Hydrogen (R05185, EC 1.18.6.1). Catalysed by nitrogenase molybdenum-iron protein alpha chain: MSSAC_3355, MSSAC_3635; nitrogenase iron protein NifH: MSSAC_1583, MSSAC_3632; nitrogenase molybdenum-iron protein beta chain: MSSAC_3353, MSSAC_3636.
* D-Glucose 1-phosphate <=> UDP-glucose. UTP + D-Glucose 1-phosphate <=> Diphosphate + UDP-glucose (R00289, EC 2.7.7.9). Catalysed by UTP--glucose-1-phosphate uridylyltransferase: MSSAC_4134.
* UDP-glucose <=> UDP-glucuronate. UDP-glucose + H2O + 2 NAD+ <=> UDP-glucuronate + 2 NADH + 2 H+ (R00286, EC 1.1.1.22). Catalysed by UDPglucose 6-dehydrogenase: MSSAC_4133.
* O-Phospho-L-serine <=> L-Serine. O-Phospho-L-serine + H2O <=> L-Serine + Orthophosphate (R00582, EC 3.1.3.3). Catalysed by phosphoserine phosphatase: MSSAC_4110.
* D-Fructose 1-phosphate <=> Glycerone phosphate. D-Fructose 1-phosphate <=> Glycerone phosphate + D-Glyceraldehyde (R02568, EC 4.1.2.13). Catalysed by fructose-bisphosphate aldolase / 6-deoxy-5-ketofructose 1-phosphate synthase: MSSAC_1781, MSSAC_3626; fructose-bisphosphate aldolase / 2-amino-3,7-dideoxy-D-threo-hept-6-ulosonate synthase: MSSAC_0062, MSSAC_0390.
* beta-D-Glucose <=> beta-D-Glucose 6-phosphate. beta-D-Glucose + ADP <=> beta-D-Glucose 6-phosphate + AMP (R09086, EC 2.7.1.147). Catalysed by ADP-dependent phosphofructokinase/glucokinase: MSSAC_3156, MSSAC_3157.
* alpha-D-Glucose <=> alpha-D-Glucose 6-phosphate. alpha-D-Glucose + ADP <=> alpha-D-Glucose 6-phosphate + AMP (R09085, EC 2.7.1.147). Catalysed by ADP-dependent phosphofructokinase/glucokinase: MSSAC_3156, MSSAC_3157.
* D-Glucose 1-phosphate <=> alpha-D-Glucose 6-phosphate (R00959, EC 5.4.2.2). Catalysed by phosphomannomutase / phosphoglucomutase: MSSAC_0227, MSSAC_1780.
* Benzoyl phosphate <=> Benzoate. Benzoyl phosphate + H2O <=> Benzoate + Orthophosphate (R01421, EC 3.6.1.7). Catalysed by acylphosphatase: MSSAC_2584.
* O-Phospho-L-homoserine <=> L-Threonine. O-Phospho-L-homoserine + H2O <=> L-Threonine + Orthophosphate (R01466, EC 4.2.3.1). Catalysed by threonine synthase: MSSAC_2709.
* L-Homoserine <=> L-Aspartate 4-semialdehyde. L-Homoserine + NAD+ <=> L-Aspartate 4-semialdehyde + NADH + H+ (R01773, EC 1.1.1.3). Catalysed by homoserine dehydrogenase: MSSAC_3088.
* L-Homoserine <=> L-Aspartate 4-semialdehyde. L-Homoserine + NADP+ <=> L-Aspartate 4-semialdehyde + NADPH + H+ (R01775, EC 1.1.1.3). Catalysed by homoserine dehydrogenase: MSSAC_3088.
* L-Homoserine <=> O-Succinyl-L-homoserine. Succinyl-CoA + L-Homoserine <=> CoA + O-Succinyl-L-homoserine (R01777, EC 2.3.1.46). Catalysed by homoserine O-acetyltransferase/O-succinyltransferase: MSSAC_1888.
* meso-2,6-Diaminoheptanedioate <=> L-Lysine. meso-2,6-Diaminoheptanedioate <=> L-Lysine + CO2 (R00451, EC 4.1.1.20). Catalysed by diaminopimelate decarboxylase: MSSAC_0672.
* L-Fuculose 1-phosphate <=> (S)-Lactaldehyde + Glycerone phosphate. L-Fuculose 1-phosphate <=> Glycerone phosphate + (S)-Lactaldehyde (R02262, EC 4.1.2.17). Catalysed by L-fuculose-phosphate aldolase: MSSAC_0249.
* O-Phospho-L-serine <=> 3-Phosphonooxypyruvate. O-Phospho-L-serine + 2-Oxoglutarate <=> 3-Phosphonooxypyruvate + L-Glutamate (R04173, EC 2.6.1.52). Catalysed by phosphoserine aminotransferase: MSSAC_2516.
* 2,3,4,5-Tetrahydrodipicolinate <=> (2S,4S)-4-Hydroxy-2,3,4,5-tetrahydrodipicolinate. 2,3,4,5-Tetrahydrodipicolinate + NAD+ + H2O <=> (2S,4S)-4-Hydroxy-2,3,4,5-tetrahydrodipicolinate + NADH + H+ (R04198, EC 1.17.1.8). Catalysed by 4-hydroxy-tetrahydrodipicolinate reductase: MSSAC_4216.
* 2,3,4,5-Tetrahydrodipicolinate <=> (2S,4S)-4-Hydroxy-2,3,4,5-tetrahydrodipicolinate. 2,3,4,5-Tetrahydrodipicolinate + NADP+ + H2O <=> (2S,4S)-4-Hydroxy-2,3,4,5-tetrahydrodipicolinate + NADPH + H+ (R04199, EC 1.17.1.8). Catalysed by 4-hydroxy-tetrahydrodipicolinate reductase: MSSAC_4216.
* Protoanemonin <=> cis-Acetylacrylate. Protoanemonin + H2O <=> cis-Acetylacrylate (R05510, EC 3.1.1.45). Catalysed by carboxymethylenebutenolidase: MSSAC_2326.
* N-Succinyl-LL-2,6-diaminoheptanedioate <=> N-Succinyl-2-L-amino-6-oxoheptanedioate. N-Succinyl-LL-2,6-diaminoheptanedioate + 2-Oxoglutarate <=> N-Succinyl-2-L-amino-6-oxoheptanedioate + L-Glutamate (R04475, EC 2.6.1.17). Catalysed by acetylornithine/N-succinyldiaminopimelate aminotransferase: MSSAC_0097, MSSAC_4391.
* cis-4-Carboxymethylenebut-2-en-4-olide <=> 2-Maleylacetate. cis-4-Carboxymethylenebut-2-en-4-olide + H2O <=> 2-Maleylacetate (R03893, EC 3.1.1.45). Catalysed by carboxymethylenebutenolidase: MSSAC_2326.
* cis-2-Chloro-4-carboxymethylenebut-2-en-1,4-olide <=> 2-Chloromaleylacetate. cis-2-Chloro-4-carboxymethylenebut-2-en-1,4-olide + H2O <=> 2-Chloromaleylacetate (R05511, EC 3.1.1.45). Catalysed by carboxymethylenebutenolidase: MSSAC_2326.
* trans-4-Carboxymethylenebut-2-en-4-olide <=> 2-Maleylacetate. trans-4-Carboxymethylenebut-2-en-4-olide + H2O <=> 2-Maleylacetate (R06838, EC 3.1.1.45). Catalysed by carboxymethylenebutenolidase: MSSAC_2326.
* 2,5-Dichloro-carboxymethylenebut-2-en-4-olide <=> 2,5-Dichloro-4-oxohex-2-enedioate. 2,5-Dichloro-carboxymethylenebut-2-en-4-olide + H2O <=> 2,5-Dichloro-4-oxohex-2-enedioate (R06835, EC 3.1.1.45). Catalysed by carboxymethylenebutenolidase: MSSAC_2326.
* Trinitrotoluene <=> 4-Hydroxylamino-2,6-dinitrotoluene. Trinitrotoluene + 2 NADPH + 2 H+ <=> 4-Hydroxylamino-2,6-dinitrotoluene + 2 NADP+ + H2O (R08014, EC 1.-.-.-). Catalysed by N-ethylmaleimide reductase: MSSAC_3466.
* 2,4-Diamino-6-nitrotoluene <=> 2,4-Diamino-6-hydroxylaminotoluene (R08034, EC 1.2.7.1, 1.2.7.4). Catalysed by pyruvate ferredoxin oxidoreductase alpha subunit: MSSAC_4352; pyruvate ferredoxin oxidoreductase beta subunit: MSSAC_2482, MSSAC_4351; pyruvate ferredoxin oxidoreductase delta subunit: MSSAC_4353; pyruvate ferredoxin oxidoreductase gamma subunit: MSSAC_4354; anaerobic carbon-monoxide dehydrogenase iron sulfur subunit: MSSAC_1637; anaerobic carbon-monoxide dehydrogenase catalytic subunit: MSSAC_0985.
* Trinitrotoluene <=> 4-Hydroxylamino-2,6-dinitrotoluene. Trinitrotoluene + 2 NADH + 2 H+ <=> 4-Hydroxylamino-2,6-dinitrotoluene + 2 NAD+ + H2O (R08017, EC 1.-.-.-). Catalysed by N-ethylmaleimide reductase: MSSAC_3466.
* Trinitrotoluene <=> 2-Hydroxylamino-4,6-dinitrotoluene. Trinitrotoluene + 2 NADH + 2 H+ <=> 2-Hydroxylamino-4,6-dinitrotoluene + 2 NAD+ + H2O (R08042, EC 1.-.-.-). Catalysed by N-ethylmaleimide reductase: MSSAC_3466.
* 5-Fluoromuconolactone <=> 2-Maleylacetate. 5-Fluoromuconolactone + H2O <=> 2-Maleylacetate + Hydrofluoric acid (R08120, EC 3.1.1.45). Catalysed by carboxymethylenebutenolidase: MSSAC_2326.
* 4-Fluoromuconolactone <=> 2-Maleylacetate. 4-Fluoromuconolactone + H2O <=> 2-Maleylacetate + Hydrofluoric acid (R08121, EC 3.1.1.45). Catalysed by carboxymethylenebutenolidase: MSSAC_2326.
* 2,3,5-Trichlorodienelactone <=> 2,3,5-Trichloromaleylacetate. 2,3,5-Trichlorodienelactone + H2O <=> 2,3,5-Trichloromaleylacetate (R09136, EC 3.1.1.45). Catalysed by carboxymethylenebutenolidase: MSSAC_2326.
* 3-Chloro-2-methyldienelactone <=> 3-Chloro-2-methylmaleylacetate. 3-Chloro-2-methyldienelactone + H2O <=> 3-Chloro-2-methylmaleylacetate (R09220, EC 3.1.1.45). Catalysed by carboxymethylenebutenolidase: MSSAC_2326.
* 2-Chloro-5-methyl-cis-dienelactone <=> 2-Chloro-5-methylmaleylacetate. 2-Chloro-5-methyl-cis-dienelactone + H2O <=> 2-Chloro-5-methylmaleylacetate (R09222, EC 3.1.1.45). Catalysed by carboxymethylenebutenolidase: MSSAC_2326.

Other genes on the map
* MSSAC_3703: putative ABC transporter ATP-binding protein [K00400]
* MSSAC_3732: Methyl coenzyme M reductase system component A2 [K00400]
* MSSAC_4253: Methyl coenzyme M reductase operon protein C [K03421]
* MSSAC_4252: Methyl coenzyme M reductase operon protein D [K03422]

The pathway described above: Microbial metabolism in diverse environments - Methanosarcina siciliae C2J
KEGG pathway msj01120

Modules complete in this genome
* Methanogenesis, methanol => methane (M00356)
* Methanogenesis, acetate => methane (M00357)
* F420 biosynthesis, archaea (M00378)
* Acetyl-CoA pathway, CO2 => acetyl-CoA (M00422)
* Methanogenesis, methylamine/dimethylamine/trimethylamine => methane (M00563)
* 2-Oxocarboxylic acid chain extension, 2-oxoglutarate => 2-oxoadipate => 2-oxopimelate => 2-oxosuberate (M00608)
* Methanogenesis, CO2 => methane (M00567)
* Phosphate acetyltransferase-acetate kinase pathway, acetyl-CoA => acetate (M00579)
* Pentose phosphate pathway, archaea, fructose-6P => ribose-5P (M00580)
* CAM (Crassulacean acid metabolism), dark (M00168)
* Nitrogen fixation, nitrogen => ammonia (M00175)
* Coenzyme F430 biosynthesis, sirohydrochlorin => coenzyme F430 (M00836)

Related pathways
* Glycolysis / Gluconeogenesis; Citrate cycle (TCA cycle); Pentose phosphate pathway; Fructose and mannose metabolism; Purine metabolism; Glycine, serine and threonine metabolism; Lysine biosynthesis; Lysine degradation; Tyrosine metabolism; Phenylalanine metabolism; Chlorocyclohexane and chlorobenzene degradation; Fluorobenzoate degradation; Inositol phosphate metabolism; Pyruvate metabolism; Toluene degradation; Aminobenzoate degradation; Glyoxylate and dicarboxylate metabolism; Nitrotoluene degradation; Methane metabolism; Carbon fixation pathways in prokaryotes; Vitamin B6 metabolism; Nicotinate and nicotinamide metabolism; Nitrogen metabolism; Sulfur metabolism
